Calvin-Benson-Bassham cycle in Brevibacterium linens
Subsystem of Brevibacterium_linens_Metacyc (JunGeng/Microbiota-D3), a genome-scale metabolic model of Brevibacterium linens. It holds 8 reactions and 7 genes.

reaction | equation | compartment | EC | gene rule | PMID
fructose-1,6-bisphosphatase;fructose 1,6-bisphosphatase;fructose-1,6-biphosphate phosphatase | beta-D-fructose 1,6-bisphosphate + H2O -> beta-D-fructofuranose 6-phosphate + phosphate | system | 3.1.3.11 | WP_082018973.1 or WP_156483750.1 | -
transketolase;D-fructose 6-phosphate:D-glyceraldehyde-3-phosphate glycolaldehydetransferase | D-erythrose 4-phosphate + D-xylulose 5-phosphate <-> beta-D-fructofuranose 6-phosphate + D-glyceraldehyde 3-phosphate | system | 2.2.1.1 | WP_062861695.1 | -
fructose-bisphosphate aldolase;fructose-1,6-bisphosphate aldolase;D-fructose-1,6-bisphosphate D-glyceraldehyde-3-phosphate-lyase (glycerone-phosphate-forming);fructose bisphosphate aldolase;D-fructose 1,6-bisphosphate aldolase | beta-D-fructose 1,6-bisphosphate <-> glycerone phosphate + D-glyceraldehyde 3-phosphate | system | 4.1.2.13 | WP_062862557.1 | -
triose phosphate isomerase;D-glyceraldehyde-3-phosphate aldose-ketose-isomerase;triosephosphate isomerase;triose-phosphate isomerase | D-glyceraldehyde 3-phosphate <-> glycerone phosphate | system | 5.3.1.1 | WP_062861698.1 or WP_062861699.1 | -
sedoheptulose-1,7-bisphosphate aldolase;sedoheptulose bisphosphate aldolase | glycerone phosphate + D-erythrose 4-phosphate <-> D-sedoheptulose 1,7-bisphosphate | system | - | WP_062862557.1 | -
transketolase;sedoheptulose-7-phosphate:D-glyceraldehyde-3-phosphate glycoaldehyde transferase | Sedoheptulose7-phosphate + D-glyceraldehyde 3-phosphate <-> ribose-5-phosphate + D-xylulose 5-phosphate | system | 2.2.1.1 | WP_062861695.1 | -
ribulose-phosphate 3-epimerase;ribulose phosphate 3-epimerase;pentose-5-phosphate 3-epimerase | D-ribulose 5-phosphate <-> D-xylulose 5-phosphate | system | 5.1.3.1 | WP_039207440.1 | -
phosphoglycerate kinase;3-phosphoglycerate kinase | ATP + 3-phospho-D-glycerate <-> ADP + 3-phospho-D-glyceroyl-phosphate | system | 2.7.2.3 | WP_062861699.1 | -